One subsystem of blankName (JBiaggi/GECKO), a genome-scale metabolic model of Yarrowia lipolytica CLIB122: 28 reactions and 21 genes.

- NADP(+) + isocitrate + 0.178877 prot_Q6C2Y4 → NADPH + 2-oxoglutarate + CO2 in the cytoplasm. isocitrate dehydrogenase (NADP), encoded by YALI0F04095g. Closed in the default model.
- isocitrate [peroxisome] + NADP(+) [peroxisome] + 0.178877 prot_Q6C2Y4 [cytoplasm] → 2-oxoglutarate [peroxisome] + CO2 [peroxisome] + NADPH [peroxisome]. isocitrate dehydrogenase (NADP+), peroxisomal, encoded by YALI0F04095g. Closed in the default model.
- ATP + bicarbonate + pyruvate + 0.60369 prot_Q6CAV2 → H+_p+1 + ADP + oxaloacetate + phosphate in the cytoplasm. pyruvate carboxylase, encoded by YALI0C24101g.
- NAD [mitochondrion] + pyruvate [mitochondrion] + CoA [mitochondrion] + 0.0248965 prot_Q6C0Y7 [cytoplasm] + 0.0205721 prot_Q6C4G4 [cytoplasm] + 0.0261443 prot_Q6C812 [cytoplasm] + 0.0303406 prot_Q6C8C6 [cytoplasm] + 0.0250149 prot_Q6CF67 [cytoplasm] → H+_p+1 [mitochondrion] + NADH [mitochondrion] + CO2 [mitochondrion] + acetyl-CoA [mitochondrion]. pyruvate dehydrogenase, encoded by YALI0E27005g and YALI0F20702g and YALI0D20768g and YALI0B09845g and YALI0D23683g.
- 2-oxoglutarate [mitochondrion] + H+_p+1 [mitochondrion] + lipoamide [mitochondrion] + 0.169842 prot_Q6C3M8 [cytoplasm] + 0.0729137 prot_Q6C5L8 [cytoplasm] + 0.0792772 prot_Q6C8C6 [cytoplasm] → CO2 [mitochondrion] + S(8)-succinyldihydrolipoamide [mitochondrion]. oxoglutarate dehydrogenase (lipoamide), encoded by YALI0E33517g and YALI0E16929g and YALI0D20768g.
- CoA [mitochondrion] + S(8)-succinyldihydrolipoamide [mitochondrion] + 0.169842 prot_Q6C3M8 [cytoplasm] + 0.0729137 prot_Q6C5L8 [cytoplasm] + 0.0792772 prot_Q6C8C6 [cytoplasm] → succinyl-CoA [mitochondrion] + dihydrolipoamide [mitochondrion]. oxoglutarate dehydrogenase (dihydrolipoamide S-succinyltransferase), encoded by YALI0E33517g and YALI0E16929g and YALI0D20768g.
- succinyl-CoA [mitochondrion] + ADP [mitochondrion] + phosphate [mitochondrion] + 0.0474848 prot_Q6C4S9 [cytoplasm] + 0.0649876 prot_Q6CA97 [cytoplasm] → ATP [mitochondrion] + CoA [mitochondrion] + succinate [mitochondrion]. succinate-CoA ligase (ADP-forming), encoded by YALI0D04741g and YALI0E24013g.
- ubiquinone-6 [mitochondrion] + succinate [mitochondrion] + 0.00592946 prot_Q6C450 [cytoplasm] + 0.00977405 prot_Q6C823 [cytoplasm] + 0.022232 prot_Q6C9G6 [cytoplasm] + 0.00570536 prot_Q6CGZ0 [cytoplasm] → ubiquinol-6 [mitochondrion] + fumarate [mitochondrion]. succinate dehydrogenase (ubiquinone-6), encoded by YALI0A14784g and YALI0D11374g and YALI0E29667g and YALI0D23397g.
- ubiquinol-6 [mitochondrion] + fumarate [mitochondrion] + 0.0015207 prot_Q6C450 [cytoplasm] + 0.0025067 prot_Q6C823 [cytoplasm] + 0.00570171 prot_Q6C9G6 [cytoplasm] + 0.00146322 prot_Q6CGZ0 [cytoplasm] → ubiquinone-6 [mitochondrion] + succinate [mitochondrion]. succinate dehydrogenase (ubiquinone-6) (reversible), encoded by YALI0A14784g and YALI0D11374g and YALI0E29667g and YALI0D23397g.
- ATP [mitochondrion] + CoA [mitochondrion] + succinate [mitochondrion] + 0.134618 prot_Q6C4S9 [cytoplasm] + 0.184238 prot_Q6CA97 [cytoplasm] → succinyl-CoA [mitochondrion] + ADP [mitochondrion] + phosphate [mitochondrion]. succinate-CoA ligase (ADP-forming) (reversible), encoded by YALI0D04741g and YALI0E24013g.
- H2O [mitochondrion] + fumarate [mitochondrion] + 0.0127838 prot_Q6CCT2 [cytoplasm] → (S)-malate [mitochondrion]. fumarase, encoded by YALI0C06776g.
- (S)-malate [mitochondrion] + 0.0319595 prot_Q6CCT2 [cytoplasm] → H2O [mitochondrion] + fumarate [mitochondrion]. fumarase (reversible), encoded by YALI0C06776g.
- cis-aconitate → trans-aconitate in the mitochondrion. spontaneous cis-aconitate(3-) to trans-aconitate, no gene assigned.
- trans-aconitate → cis-aconitate in the mitochondrion. spontaneous cis-aconitate(3-) to trans-aconitate (reversible), no gene assigned.
- H2O [mitochondrion] + cis-aconitate [mitochondrion] + 0.0763747 prot_Q6C9P6 [cytoplasm] → citrate [mitochondrion]. citrate to cis-aconitate(3-) (reversible), encoded by YALI0D09361g.
- citrate [mitochondrion] + 1.03539 prot_Q6C9P6 [cytoplasm] → H2O [mitochondrion] + cis-aconitate [mitochondrion]. citrate to cis-aconitate(3-), encoded by YALI0D09361g.
- H2O [mitochondrion] + cis-aconitate [mitochondrion] + 0.0488509 prot_Q6C5V2 [cytoplasm] → citrate [mitochondrion]. citrate to cis-aconitate(3-) (reversible), encoded by YALI0E14949g.
- citrate [mitochondrion] + 0.683783 prot_Q6C5V2 [cytoplasm] → H2O [mitochondrion] + cis-aconitate [mitochondrion]. citrate to cis-aconitate(3-), encoded by YALI0E14949g.
- cis-aconitate → trans-aconitate in the cytoplasm. spontaneous cis-aconitate(3-) to trans-aconitate, no gene assigned.
- trans-aconitate → cis-aconitate in the cytoplasm. spontaneous cis-aconitate(3-) to trans-aconitate (reversible), no gene assigned.
- H2O + cis-aconitate + 0.0763747 prot_Q6C9P6 → citrate in the cytoplasm. citrate to cis-aconitate(3-), cytoplasmic (reversible), encoded by YALI0D09361g.
- citrate + 1.03539 prot_Q6C9P6 → H2O + cis-aconitate in the cytoplasm. citrate to cis-aconitate(3-), cytoplasmic, encoded by YALI0D09361g.
- ATP + citrate + CoA + 0.111549 prot_Q6CEE9 → ADP + oxaloacetate + phosphate + acetyl-CoA in the cytoplasm. ATP-citrate lyase, encoded by YALI0B16192g.
- NADP(+) [mitochondrion] + isocitrate [mitochondrion] + 0.178877 prot_Q6C2Y4 [cytoplasm] → NADPH [mitochondrion] + 2-oxoglutarate [mitochondrion] + CO2 [mitochondrion]. isocitrate dehydrogenase, encoded by YALI0F04095g.
- NADPH [mitochondrion] + 2-oxoglutarate [mitochondrion] + CO2 [mitochondrion] + 0.178877 prot_Q6C2Y4 [cytoplasm] → NADP(+) [mitochondrion] + isocitrate [mitochondrion]. isocitrate dehydrogenase (reversible), encoded by YALI0F04095g.
- NAD [mitochondrion] + isocitrate [mitochondrion] + 0.285898 prot_Q6C6Z1 [cytoplasm] + 0.286694 prot_Q6CA33 [cytoplasm] → 2-oxoglutarate [mitochondrion] + H+_p+1 [mitochondrion] + NADH [mitochondrion] + CO2 [mitochondrion]. isocitrate dehydrogenase (NAD+), encoded by YALI0E05137g and YALI0D06303g.
- fumarate + H2O + 0.0127838 prot_Q6CCT2 → (S)-malate in the cytoplasm. fumarase, cytoplasmic, encoded by YALI0C06776g.
- (S)-malate + 0.0319595 prot_Q6CCT2 → fumarate + H2O in the cytoplasm. fumarase, cytoplasmic (reversible), encoded by YALI0C06776g.

Subsystem: Citrate cycle (TCA cycle)